KBase model GCF_000724605.1: Glycerophospholipid metabolism
Organism: Actinotignum schaalii
70 reactions and 6 genes.
The model file names no subsystems; reactions are grouped by the subsystem or pathway that their identifiers have in BiGG, VMH, KEGG or MetaCyc, so a group may be only a fragment of its pathway.

reaction | equation | compartment | EC | gene rule | PMID
Lysophospholipase L1 (2-acylglycerophosphoethanolamine, n-C16:1) (periplasm) | H2O + 1-Acyl-sn-glycero-3-phosphoethanolamine hexadec-9-enoyl <-> H+ + Glycerophosphoethanolamine + hexadecenoate | cytosol | 3.1.1.5 | FB03_RS07790 | -
Lysophospholipase L2 (2-acylglycerophosphoethanolamine, n-C12:0) | H2O + 2-Acyl-sn-glycero-3-phosphoethanolamine dodecanoyl <-> H+ + Glycerophosphoethanolamine + ddca | cytosol | 3.1.1.5 | FB03_RS07790 | -
Lysophospholipase L1 (2-acylglycerophosphoethanolamine, n-C18:1) (periplasm) | H2O + L-2-Lysophosphatidylethanolamine <-> H+ + Glycerophosphoethanolamine + octadecenoate | cytosol | 3.1.1.5 | FB03_RS07790 | -
Lysophospholipase L2 (2-acylglycerophosphoethanolamine, n-C16:0) | H2O + 2-Acyl-sn-glycero-3-phosphoethanolamine (n-C16:0) <-> H+ + Palmitate + Glycerophosphoethanolamine | cytosol | 3.1.1.5 | FB03_RS07790 | -
Lysophospholipase L1 (2-acylglycerophosphotidate, n-C16:0) (periplasm) | H2O + 1-hexadecanoyl-sn-glycerol 3-phosphate <-> 2 H+ + Glycerol-3-phosphate + Palmitate | cytosol | 3.1.1.5 | FB03_RS07790 | -
Lysophospholipase L2 (2-acylglycerophosphotidate, n-C12:0) | H2O + 2-dodecanoyl-sn-glycerol 3-phosphate <-> 2 H+ + Glycerol-3-phosphate + ddca | cytosol | 3.1.1.5 | FB03_RS07790 | -
Lysophospholipase L1 (2-acylglycerophosphotidate, n-C12:0) (periplasm) | H2O + 1-dodecanoyl-sn-glycerol 3-phosphate <-> H+ + Glycerol-3-phosphate + ddca | cytosol | 3.1.1.5 | FB03_RS07790 | -
Lysophospholipase L2 (2-acylglycerophosphotidate, n-C18:1) | H2O + 2-octadec-11-enoyl-sn-glycerol 3-phosphate <-> 2 H+ + Glycerol-3-phosphate + octadecenoate | cytosol | 3.1.1.5 | FB03_RS07790 | -
Glycerophosphodiester phosphodiesterase (Glycerophosphoglycerol) | H2O + Glycerophosphoglycerol <-> H+ + Glycerol-3-phosphate + Glycerol | cytosol | 3.1.4.46 | FB03_RS02480 and FB03_RS08180 | -
Lysophospholipase L1 (2-acylglycerophosphotidate, n-C18:1) (periplasm) | H2O + 1-octadec-11-enoyl-sn-glycerol 3-phosphate <-> 2 H+ + Glycerol-3-phosphate + octadecenoate | cytosol | 3.1.1.5 | FB03_RS07790 | -
Phosphatidylglycerol synthase (n-C16:0) | Glycerol-3-phosphate + CDP-1,2-dihexadecanoylglycerol <-> CMP + Phosphatidylglycerophosphate dihexadecanoyl | cytosol | 2.7.8.5 | pgsA | -
Phosphatidylglycerol synthase (n-C18:1) | Glycerol-3-phosphate + CDP-1,2-dioctadec-11-enoylglycerol <-> CMP + Phosphatidylglycerophosphate dioctadec-11-enoyl | cytosol | 2.7.8.5 | pgsA | -
Lysophospholipase L2 (2-acylglycerophosphotidate, n-C18:0) | H2O + 2-octadecanoyl-sn-glycerol 3-phosphate <-> 2 H+ + Glycerol-3-phosphate + ocdca | cytosol | 3.1.1.5 | FB03_RS07790 | -
Lysophospholipase L1 (2-acylglycerophosphotidate, n-C18:0) (periplasm) | H2O + 1-octadecanoyl-sn-glycerol 3-phosphate <-> H+ + Glycerol-3-phosphate + ocdca | cytosol | 3.1.1.5 | FB03_RS07790 | -
Lysophospholipase L2 (2-acylglycerophosphotidate, n-C16:1) | H2O + 2-hexadec-9-enoyl-sn-glycerol 3-phosphate <-> 2 H+ + Glycerol-3-phosphate + hexadecenoate | cytosol | 3.1.1.5 | FB03_RS07790 | -
Phosphatidylglycerol synthase (n-C18:0) | Glycerol-3-phosphate + CDP-1,2-dioctadecanoylglycerol <-> CMP + Phosphatidylglycerophosphate dioctadecanoyl | cytosol | 2.7.8.5 | pgsA | -
Lysophospholipase L2 (2-acylglycerophosphotidate, n-C16:0) | H2O + 2-hexadecanoyl-sn-glycerol 3-phosphate <-> 2 H+ + Glycerol-3-phosphate + Palmitate | cytosol | 3.1.1.5 | FB03_RS07790 | -
Phosphatidylglycerol synthase (n-C14:1) | Glycerol-3-phosphate + CDP-1,2-ditetradec-7-enoylglycerol <-> CMP + Phosphatidylglycerophosphate ditetradec-7-enoyl | cytosol | 2.7.8.5 | pgsA | -
sn-Glycero-3-phosphoethanolamine glycerophosphohydrolase | H2O + Glycerophosphoethanolamine <-> H+ + Glycerol-3-phosphate + Aminoethanol | cytosol | 3.1.4.2, 3.1.4.46 | FB03_RS02480 and FB03_RS08180 | -
Lysophospholipase L2 (2-acylglycerophosphotidate, n-C14:0) | H2O + 2-tetradecanoyl-sn-glycerol 3-phosphate <-> 2 H+ + Glycerol-3-phosphate + Myristic acid | cytosol | 3.1.1.5 | FB03_RS07790 | -
Phosphatidylglycerol synthase (n-C14:0) | Glycerol-3-phosphate + CDP-1,2-ditetradecanoylglycerol <-> CMP + Phosphatidylglycerophosphate ditetradecanoyl | cytosol | 2.7.8.5 | pgsA | -
Lysophospholipase L1 (2-acylglycerophosphotidate, n-C16:1) (periplasm) | H2O + 1-hexadec-9-enoyl-sn-glycerol 3-phosphate <-> 2 H+ + Glycerol-3-phosphate + hexadecenoate | cytosol | 3.1.1.5 | FB03_RS07790 | -
Lysophospholipase L1 (2-acylglycerophosphotidate, n-C14:0) (periplasm) | H2O + 1-tetradecanoyl-sn-glycerol 3-phosphate <-> H+ + Glycerol-3-phosphate + Myristic acid | cytosol | 3.1.1.5 | FB03_RS07790 | -
Phosphatidylglycerol synthase (n-C12:0) | Glycerol-3-phosphate + CDP-1,2-didodecanoylglycerol <-> CMP + Phosphatidylglycerophosphate didodecanoyl | cytosol | 2.7.8.5 | pgsA | -
Phosphatidylglycerol synthase (n-C16:1) | Glycerol-3-phosphate + CDP-1,2-dihexadec-9-enoylglycerol <-> CMP + Phosphatidylglycerophosphate dihexadec-9-enoyl | cytosol | 2.7.8.5 | pgsA | -
Lysophospholipase L2 (2-acylglycerophosphoethanolamine, n-C14:0) | H2O + 2-Acyl-sn-glycero-3-phosphoethanolamine tetradecanoyl <-> H+ + Glycerophosphoethanolamine + Myristic acid | cytosol | 3.1.1.5 | FB03_RS07790 | -
Lysophospholipase L2 (2-acylglycerophosphoethanolamine, n-C18:1) | H2O + 2-Acyl-sn-glycero-3-phosphoethanolamine octadec-11-enoyl <-> H+ + Glycerophosphoethanolamine + octadecenoate | cytosol | 3.1.1.5 | FB03_RS07790 | -
Lysophospholipase L2 (2-acylglycerophosphoethanolamine, n-C18:0) | H2O + 2-Acyl-sn-glycero-3-phosphoethanolamine (n-C18:0) <-> H+ + Glycerophosphoethanolamine + ocdca | cytosol | 3.1.1.5 | FB03_RS07790 | -
Lysophospholipase L1 (2-acylglycerophosphoethanolamine, n-C14:0) (periplasm) | H2O + 1-Acyl-sn-glycero-3-phosphoethanolamine tetradecanoyl <-> H+ + Glycerophosphoethanolamine + Myristic acid | cytosol | 3.1.1.5 | FB03_RS07790 | -
Lysophospholipase L1 (2-acylglycerophosphoethanolamine, n-C12:0) (periplasm) | H2O + 1-Acyl-sn-glycero-3-phosphoethanolamine dodecanoyl <-> H+ + Glycerophosphoethanolamine + ddca | cytosol | 3.1.1.5 | FB03_RS07790 | -
Lysophospholipase L1 (2-acylglycerophosphoethanolamine, n-C16:0) (periplasm) | H2O + 1-Acyl-sn-glycero-3-phosphoethanolamine hexadecanoyl <-> H+ + Palmitate + Glycerophosphoethanolamine | cytosol | 3.1.1.5 | FB03_RS07790 | -
Lysophospholipase L1 (2-acylglycerophosphoglycerol, n-C16:0) (periplasm) | H2O + 1-Acyl-sn-glycero-3-phosphoglycerol hexadecanoyl <-> H+ + Palmitate + Glycerophosphoglycerol | cytosol | 3.1.1.5 | FB03_RS07790 | -
Lysophospholipase L2 (2-acylglycerophosphoglycerol, n-C16:0) | H2O + 2-Acyl-sn-glycero-3-phosphoglycerol hexadecanoyl <-> H+ + Palmitate + Glycerophosphoglycerol | cytosol | 3.1.1.5 | FB03_RS07790 | -
Lysophospholipase L1 (2-acylglycerophosphoglycerol, n-C16:1) (periplasm) | H2O + 1-Acyl-sn-glycero-3-phosphoglycerol hexadec-9-enoyl <-> H+ + Glycerophosphoglycerol + hexadecenoate | cytosol | 3.1.1.5 | FB03_RS07790 | -
Lysophospholipase L2 (2-acylglycerophosphoglycerol, n-C12:0) | H2O + 2-Acyl-sn-glycero-3-phosphoglycerol dodecanoyl <-> H+ + ddca + Glycerophosphoglycerol | cytosol | 3.1.1.5 | FB03_RS07790 | -
Lysophospholipase L1 (2-acylglycerophosphoglycerol, n-C12:0) (periplasm) | H2O + 1-Acyl-sn-glycero-3-phosphoglycerol dodecanoyl <-> H+ + ddca + Glycerophosphoglycerol | cytosol | 3.1.1.5 | FB03_RS07790 | -
Lysophospholipase L1 (2-acylglycerophosphoglycerol, n-C18:0) (periplasm) | H2O + 1-Acyl-sn-glycero-3-phosphoglycerol octadecanoyl <-> H+ + ocdca + Glycerophosphoglycerol | cytosol | 3.1.1.5 | FB03_RS07790 | -
Lysophospholipase L2 (2-acylglycerophosphoglycerol, n-C18:0) | H2O + 2-Acyl-sn-glycero-3-phosphoglycerol octadecanoyl <-> H+ + ocdca + Glycerophosphoglycerol | cytosol | 3.1.1.5 | FB03_RS07790 | -
Phospholipase A2 (phosphatidylglycerol, n-C18:0) (periplasm) | H+ + ocdca + 1-Acyl-sn-glycero-3-phosphoglycerol octadecanoyl -> H2O + Phosphatidylglycerol dioctadecanoyl | cytosol | 3.1.1.4 | - | -
Phospholipase A2 (phosphatidylethanolamine, n-C18:0) (periplasm) | 3 H+ + ocdca + L-2-Lysophosphatidylethanolamine -> H2O + phosphatidylethanolamine dioctadecanoyl | cytosol | 3.1.1.4 | - | -
Lysophospholipase L1 (2-acylglycerophosphoglycerol, n-C14:1) (periplasm) | H2O + 1-Acyl-sn-glycero-3-phosphoglycerol tetradec-7-enoyl <-> H+ + Glycerophosphoglycerol + tetradecenoate | cytosol | 3.1.1.5 | FB03_RS07790 | -
Lysophospholipase L2 (2-acylglycerophosphoglycerol, n-C14:0) | H2O + 2-Acyl-sn-glycero-3-phosphoglycerol tetradecanoyl <-> H+ + Glycerophosphoglycerol + Myristic acid | cytosol | 3.1.1.5 | FB03_RS07790 | -
Lysophospholipase L2 (2-acylglycerophosphoglycerol, n-C18:1) | H2O + 2-Acyl-sn-glycero-3-phosphoglycerol octadec-11-enoyl <-> H+ + Glycerophosphoglycerol + octadecenoate | cytosol | 3.1.1.5 | FB03_RS07790 | -
Lysophospholipase L1 (2-acylglycerophosphoglycerol, n-C14:0) (periplasm) | H2O + 1-Acyl-sn-glycero-3-phosphoglycerol tetradecanoyl <-> H+ + Glycerophosphoglycerol + Myristic acid | cytosol | 3.1.1.5 | FB03_RS07790 | -
Lysophospholipase L1 (2-acylglycerophosphoglycerol, n-C18:1) (periplasm) | H2O + 1-Acyl-sn-glycero-3-phosphoglycerol octadec-11-enoyl <-> H+ + Glycerophosphoglycerol + octadecenoate | cytosol | 3.1.1.5 | FB03_RS07790 | -
Lysophospholipase L2 (2-acylglycerophosphoglycerol, n-C16:1) | H2O + 2-Acyl-sn-glycero-3-phosphoglycerol hexadec-9-enoyl <-> H+ + Glycerophosphoglycerol + hexadecenoate | cytosol | 3.1.1.5 | FB03_RS07790 | -
Lysophospholipase L2 (2-acylglycerophosphoethanolamine, n-C16:1) | H2O + 2-Acyl-sn-glycero-3-phosphoethanolamine hexadec-9-enoyl <-> H+ + Glycerophosphoethanolamine + hexadecenoate | cytosol | 3.1.1.5 | FB03_RS07790 | -
Lysophospholipase L1 (2-acylglycerophosphoethanolamine, n-C14:1) (periplasm) | H2O + 1-Acyl-sn-glycero-3-phosphoethanolamine tetradec-7-enoyl <-> H+ + Glycerophosphoethanolamine + tetradecenoate | cytosol | 3.1.1.5 | FB03_RS07790 | -
1-tetradecanoyl-sn-glycerol 3-phosphate O-acyltransferase (n-C14:0) | H+ + Myristoyl-ACP + 1-tetradecanoyl-sn-glycerol 3-phosphate -> ACP + 1,2-ditetradecanoyl-sn-glycerol 3-phosphate | cytosol | 2.3.1.51 | FB03_RS04820 | -
1-octadecanoyl-sn-glycerol 3-phosphate O-acyltransferase (n-C18:0) | 2 H+ + Octadecanoyl-ACP + 1-octadecanoyl-sn-glycerol 3-phosphate <-> ACP + 1,2-dioctadecanoyl-sn-glycerol 3-phosphate | cytosol | 2.3.1.51 | FB03_RS04820 | -
CDP-diacylglycerol synthetase (n-C18:0) | CTP + 1,2-dioctadecanoyl-sn-glycerol 3-phosphate <-> PPi + H+ + CDP-1,2-dioctadecanoylglycerol | cytosol | 2.7.7.41 | FB03_RS00650 | -
CDP-diacylglycerol synthetase (n-C14:0) | CTP + 1,2-ditetradecanoyl-sn-glycerol 3-phosphate <-> PPi + H+ + CDP-1,2-ditetradecanoylglycerol | cytosol | 2.7.7.41 | FB03_RS00650 | -
1-tetradecanoyl-sn-glycerol 3-phosphate O-acyltransferase (n-C12:0) | H+ + Dodecanoyl-ACP + 1-dodecanoyl-sn-glycerol 3-phosphate -> ACP + 1,2-didodecanoyl-sn-glycerol 3-phosphate | cytosol | 2.3.1.51 | FB03_RS04820 | -
CDP-diacylglycerol synthetase (n-C12:0) | CTP + 1,2-didodecanoyl-sn-glycerol 3-phosphate <-> PPi + H+ + CDP-1,2-didodecanoylglycerol | cytosol | 2.7.7.41 | FB03_RS00650 | -
sn-Glycero-3-phosphocholine glycerophosphohydrolase | H2O + Glycerophosphocholine -> H+ + Glycerol-3-phosphate + Choline | cytosol | 3.1.4.2, 3.1.4.46 | FB03_RS02480 and FB03_RS08180 | -
1-hexadecanoyl-sn-glycerol 3-phosphate O-acyltransferase (n-C16:0) | H+ + Palmitoyl-ACP + 1-hexadecanoyl-sn-glycerol 3-phosphate -> ACP + 1,2-dihexadecanoyl-sn-glycerol 3-phosphate | cytosol | 2.3.1.51 | FB03_RS04820 | -
CDP-diacylglycerol synthetase (n-C16:0) | CTP + 1,2-dihexadecanoyl-sn-glycerol 3-phosphate <-> PPi + H+ + CDP-1,2-dihexadecanoylglycerol | cytosol | 2.7.7.41 | FB03_RS00650 | -
Lysophospholipase L1 (2-acylglycerophosphotidate, n-C14:1) (periplasm) | H2O + 1-tetradec-7-enoyl-sn-glycerol 3-phosphate -> 2 H+ + Glycerol-3-phosphate + tetradecenoate | cytosol | 3.1.1.5 | FB03_RS07790 | -
1-tetradec-7-enoyl-sn-glycerol 3-phosphate O-acyltransferase (n-C14:1) | H+ + Tetradecenoyl-ACP + 1-tetradec-7-enoyl-sn-glycerol 3-phosphate -> ACP + 1,2-ditetradec-7-enoyl-sn-glycerol 3-phosphate | cytosol | 2.3.1.51 | FB03_RS04820 | -
CDP-diacylglycerol synthetase (n-C14:1) | CTP + 1,2-ditetradec-7-enoyl-sn-glycerol 3-phosphate <-> PPi + H+ + CDP-1,2-ditetradec-7-enoylglycerol | cytosol | 2.7.7.41 | FB03_RS00650 | -
Lysophospholipase L2 (2-acylglycerophosphoglycerol, n-C14:1) | H2O + 2-Acyl-sn-glycero-3-phosphoglycerol tetradec-7-enoyl -> H+ + Glycerophosphoglycerol + tetradecenoate | cytosol | 3.1.1.5 | FB03_RS07790 | -
1-octadec-7-enoyl-sn-glycerol 3-phosphate O-acyltransferase (n-C18:1) | H+ + Octadecenoyl-ACP + 1-octadec-11-enoyl-sn-glycerol 3-phosphate -> ACP + 1,2-dioctadec-11-enoyl-sn-glycerol 3-phosphate | cytosol | 2.3.1.51 | FB03_RS04820 | -
CDP-diacylglycerol synthetase (n-C18:1) | CTP + 1,2-dioctadec-11-enoyl-sn-glycerol 3-phosphate <-> PPi + H+ + CDP-1,2-dioctadec-11-enoylglycerol | cytosol | 2.7.7.41 | FB03_RS00650 | -
Lysophospholipase L2 (2-acylglycerophosphoethanolamine, n-C14:1) | H2O + 2-Acyl-sn-glycero-3-phosphoethanolamine tetradec-7-enoyl -> H+ + Glycerophosphoethanolamine + tetradecenoate | cytosol | 3.1.1.5 | FB03_RS07790 | -
1-hexadec-7-enoyl-sn-glycerol 3-phosphate O-acyltransferase (n-C16:1) | H+ + Hexadecenoyl-ACP + 1-hexadec-9-enoyl-sn-glycerol 3-phosphate -> ACP + 1,2-dihexadec-9-enoyl-sn-glycerol 3-phosphate | cytosol | 2.3.1.51 | FB03_RS04820 | -
CDP-diacylglycerol synthetase (n-C16:1) | CTP + 1,2-dihexadec-9-enoyl-sn-glycerol 3-phosphate <-> PPi + H+ + CDP-1,2-dihexadec-9-enoylglycerol | cytosol | 2.7.7.41 | FB03_RS00650 | -
Lysophospholipase L1 (2-acylglycerophosphoethanolamine, n-C18:0) (periplasm) | H2O + H+ + L-2-Lysophosphatidylethanolamine -> Glycerophosphoethanolamine + ocdca | cytosol | 3.1.1.5 | FB03_RS07790 | -
Lysophospholipase L2 (2-acylglycerophosphotidate, n-C14:1) | H2O + 2-tetradec-7-enoyl-sn-glycerol 3-phosphate -> 2 H+ + Glycerol-3-phosphate + tetradecenoate | cytosol | 3.1.1.5 | FB03_RS07790 | -
ethanolamine ammonia-lyase (acetaldehyde-forming) | NH3 + Acetaldehyde -> Aminoethanol | cytosol | 4.3.1.7 | - | -
sn-Glycerol-3-phosphate:NAD+ 2-oxidoreductase | NADH + H+ + Glycerone-phosphate -> NAD + Glycerol-3-phosphate | cytosol | 1.1.1.8, 1.1.1.94 | - | -

Genes: FB03_RS07790, FB03_RS04820, FB03_RS00650, FB03_RS02480, FB03_RS08180, pgsA